One subsystem of SRR9219861.asm1 (Gibbons-Lab/2021_microbiome_course_data), a genome-scale metabolic model of an organism or community that the file does not name: 58 reactions and 53 genes.
The model file names no subsystems; reactions are grouped by the subsystem or pathway that their identifiers have in BiGG, VMH, KEGG or MetaCyc, so a group may be only a fragment of its pathway.

1. Acetylornithine deacetylase, EC 3.5.1.14, 3.5.1.16
   N2-Acetyl-L-ornithine + H2O → Acetate + Ornithine  (cytosol)
   Genes: k141_265_81 or k141_3_62

2. Ornithine carbamoyltransferase, EC 2.1.3.3
   Carbamoyl phosphate + Ornithine ⇌ L-Citrulline + H+ + Phosphate  (cytosol)
   Genes: k141_230_15

3. Argininosuccinate synthase, EC 6.3.4.5
   L-Aspartate + ATP + L-Citrulline → AMP + N(omega)-(L-Arginino)succinate + H+ + Diphosphate  (cytosol)
   Genes: k141_3_65 or k141_73_50

4. Argininosuccinate lyase, EC 4.3.2.1
   N(omega)-(L-Arginino)succinate ⇌ L-Arginine + Fumarate  (cytosol)
   Genes: k141_3_65 or k141_73_50

5. Arginine decarboxylase, EC 4.1.1.19
   L-Arginine + H+ → Agmatine + CO2  (cytosol)
   Genes: k141_19_32 or k141_49_83

6. Agmatinase, EC 3.5.3.11
   Agmatine + H2O → Putrescine + Urea  (cytosol)
   Genes: k141_19_34

7. Putrescine Transaminase, EC 2.6.1.29, 2.6.1.82
   2-Oxoglutarate + Putrescine → 4-Aminobutanal + L-Glutamate  (cytosol)
   Genes: k141_54_6 or k141_62_5

8. Aminobutyraldehyde dehydrogenase, EC 1.2.1.-, 1.2.1.19, 1.2.1.3
   4-Aminobutanal + H2O + Nicotinamide adenine dinucleotide → 4-Aminobutanoate + 2 H+ + Nicotinamide adenine dinucleotide - reduced  (cytosol)
   Genes: k141_242_13 or k141_265_51 or k141_4_33

9. 4-aminobutyrate transaminase, EC 2.6.1.19
   4-Aminobutanoate + 2-Oxoglutarate → L-Glutamate + Succinic semialdehyde  (cytosol)
   Genes: k141_113_56 or k141_265_53 or k141_62_5

10. N-acetylglutamate synthase, EC 2.3.1.1
   Acetyl-CoA + L-Glutamate → N-Acetyl-L-glutamate + Coenzyme A + H+  (cytosol)
   Genes: k141_276_56 or k141_88_4

11. Acetylglutamate kinase, EC 2.7.2.8
   N-Acetyl-L-glutamate + ATP → N-Acetyl-L-glutamyl 5-phosphate + ADP  (cytosol)
   Genes: k141_3_64

12. N-acetyl-g-glutamyl-phosphate reductase, EC 1.2.1.38
   N-Acetyl-L-glutamate 5-semialdehyde + Nicotinamide adenine dinucleotide phosphate + Phosphate ⇌ N-Acetyl-L-glutamyl 5-phosphate + H+ + Nicotinamide adenine dinucleotide phosphate - reduced  (cytosol)
   Genes: k141_3_63

13. Acetylornithine transaminase, EC 2.6.1.11
   N2-Acetyl-L-ornithine + 2-Oxoglutarate ⇌ N-Acetyl-L-glutamate 5-semialdehyde + L-Glutamate  (cytosol)
   Genes: k141_113_56 or k141_184_22 or k141_265_53 or k141_54_6 or k141_62_5

14. N-acetylornithine deacetylase
   N-Acetyl-L-glutamate 5-semialdehyde + H2O → Acetate + L-Glutamate 5-semialdehyde  (cytosol)
   Genes: k141_3_62

15. L-glutamate 5-semialdehyde dehydratase (spontaneous)
   L-Glutamate 5-semialdehyde → 1-Pyrroline-5-carboxylate + H2O + H+  (cytosol)
   Genes: none (spontaneous)

16. 1-pyrroline-5-carboxylate dehydrogenase, EC 1.2.1.88, 1.5.1.12
   1-Pyrroline-5-carboxylate + 2 H2O + Nicotinamide adenine dinucleotide → L-Glutamate + H+ + Nicotinamide adenine dinucleotide - reduced  (cytosol)
   Genes: k141_241_120

17. Glutamate 5-kinase, EC 2.7.2.11
   ATP + L-Glutamate → ADP + L-Glutamate 5-phosphate  (cytosol)
   Genes: k141_247_18 or k141_247_19

18. Glutamate-5-semialdehyde dehydrogenase, EC 1.2.1.41
   L-Glutamate 5-phosphate + H+ + Nicotinamide adenine dinucleotide phosphate - reduced → L-Glutamate 5-semialdehyde + Nicotinamide adenine dinucleotide phosphate + Phosphate  (cytosol)
   Genes: k141_247_18

19. Ornithine transaminase, EC 2.6.1.13
   2-Oxoglutarate + Ornithine ⇌ L-Glutamate 5-semialdehyde + L-Glutamate  (cytosol)
   Genes: k141_113_56 or k141_184_22 or k141_54_6

20. 2-keto-4-methylthiobutyrate transamination, EC 2.6.1.5, 2.6.1.57
   2-keto-4-methylthiobutyrate + L-Glutamate → 2-Oxoglutarate + L-Methionine  (cytosol)
   Genes: k141_82_19

21. L erythro 4 Hydroxyglutamate2 oxoglutarate aminotransferase, EC 2.6.1.23
   2-Oxoglutarate + L erythro 4 Hydroxyglutamate → 4 Hydroxy 2 oxoglutarate + L-Glutamate  (cytosol)
   Genes: k141_109_103 or k141_18_20 or k141_203_27 or k141_252_75 or k141_4_28 or k141_82_19

22. Succinylornithine transaminase, EC 2.6.1.81
   2-Oxoglutarate + N2-Succinyl-L-ornithine → L-Glutamate + N2-Succinyl-L-glutamate 5-semialdehyde  (cytosol)
   Genes: k141_113_56 or k141_184_22

23. Succinylglutamic semialdehyde dehydrogenase, EC 1.2.1.71
   H2O + Nicotinamide adenine dinucleotide + N2-Succinyl-L-glutamate 5-semialdehyde → 2 H+ + Nicotinamide adenine dinucleotide - reduced + N2-Succinyl-L-glutamate  (cytosol)
   Genes: k141_113_54

24. Succinylglutamate desuccinylase, EC 3.5.1.96
   H2O + N2-Succinyl-L-glutamate → L-Glutamate + Succinate  (cytosol)
   Genes: k141_113_52

25. Glutamate 5 semialdehyde dehydrogenase, EC 1.2.1.41
   L-Glutamate 5-phosphate + H+ + Nicotinamide adenine dinucleotide - reduced → L-Glutamate 5-semialdehyde + Nicotinamide adenine dinucleotide + Phosphate  (cytosol)
   Genes: k141_247_18

26. Pyrroline-5-carboxylate reductase, EC 1.5.1.2
   1-Pyrroline-5-carboxylate + 2 H+ + Nicotinamide adenine dinucleotide phosphate - reduced → Nicotinamide adenine dinucleotide phosphate + L-Proline  (cytosol)
   Genes: k141_246_38

27. Proline dehydrogenase, EC 1.5.-.-, 1.5.99.8
   Flavin adenine dinucleotide oxidized + L-Proline → 1-Pyrroline-5-carboxylate + Flavin adenine dinucleotide reduced + H+  (cytosol)
   Genes: k141_241_120

28. Pyrroline-5-carboxylate reductase(nadh), EC 1.5.1.2, 1.5.99.8
   1-Pyrroline-5-carboxylate + 2 H+ + Nicotinamide adenine dinucleotide - reduced → Nicotinamide adenine dinucleotide + L-Proline  (cytosol)
   Genes: k141_246_38

29. Proline dehydrogenase (q8)
   L-Proline + Ubiquinone-8 → 1-Pyrroline-5-carboxylate + H+ + Ubiquinol-8  (cytosol)
   Genes: k141_241_120

30. PROR
   L-Proline ⇌ D-Proline + H+  (cytosol)

31. Succinate-semialdehyde dehydrogenase (NAD), EC 1.2.1.16, 1.2.1.24
   H2O + Nicotinamide adenine dinucleotide + Succinic semialdehyde → 2 H+ + Nicotinamide adenine dinucleotide - reduced + Succinate  (cytosol)
   Genes: k141_104_14 or k141_216_16 or k141_62_4 or k141_81_27

32. Succinate-semialdehyde dehydrogenase (NADP), EC 1.2.1.16, 1.2.1.79
   H2O + Nicotinamide adenine dinucleotide phosphate + Succinic semialdehyde → 2 H+ + Nicotinamide adenine dinucleotide phosphate - reduced + Succinate  (cytosol)
   Genes: k141_104_14 or k141_116_12 or k141_216_16 or k141_62_4

33. Spermidine synthase, EC 2.5.1.16
   S-Adenosylmethioninamine + Putrescine → 5-Methylthioadenosine + H+ + Spermidine  (cytosol)
   Genes: k141_264_16

34. Methylthioadenosine nucleosidase, EC 3.2.2.16, 3.2.2.9
   5-Methylthioadenosine + H2O → 5-Methylthio-D-ribose + Adenine  (cytosol)
   Genes: k141_34_26

35. 5-methylthioribose kinase, EC 2.7.1.100
   5-Methylthio-D-ribose + ATP → 5-Methylthio-5-deoxy-D-ribose 1-phosphate + ADP + H+  (cytosol)

36. 5-methylthioribose-1-phosphate isomerase, EC 5.3.1.23
   5-Methylthio-5-deoxy-D-ribose 1-phosphate ⇌ 5-Methylthio-5-deoxy-D-ribulose 1-phosphate  (cytosol)

37. 5-Methylthio-5-deoxy-D-ribulose 1-phosphate dehydratase, EC 4.2.1.109
   5-Methylthio-5-deoxy-D-ribulose 1-phosphate → 2,3-diketo-5-methylthio-1-phosphopentane + H2O  (cytosol)

38. Glutathionylspermidine synthetase, EC 6.3.1.8, 6.3.1.9
   ATP + Reduced glutathione + Spermidine → ADP + Glutathionylspermidine + H+ + Phosphate  (cytosol)
   Genes: k141_136_3

39. Glutathionylspermidine amidase, EC 3.5.1.-, 3.5.1.78
   Glutathionylspermidine + H2O → Reduced glutathione + Spermidine  (cytosol)
   Genes: k141_136_3

40. Arginine racemase
   L-Arginine ⇌ D-Arginine  (cytosol)
   Genes: k141_82_20

41. Arginine succinyltransferase, EC 2.3.1.109
   L-Arginine + Succinyl-CoA → Coenzyme A + H+ + N2-Succinyl-L-arginine  (cytosol)
   Genes: k141_113_55

42. Succinylarginine dihydrolase, EC 3.5.3.23
   2 H2O + 2 H+ + N2-Succinyl-L-arginine → CO2 + 2 Ammonium + N2-Succinyl-L-ornithine  (cytosol)
   Genes: k141_113_53

43. Ornithine carbamoyltransferase  catabolic
   L-Citrulline + H+ + Phosphate → Carbamoyl phosphate + Ornithine  (cytosol)
   Genes: k141_230_15

44. Ornithine Decarboxylase, EC 4.1.1.17
   H+ + Ornithine → CO2 + Putrescine  (cytosol)
   Genes: k141_19_5 or k141_268_44

45. Adenosylmethionine decarboxylase, EC 4.1.1.50
   S-Adenosyl-L-methionine + H+ → S-Adenosylmethioninamine + CO2  (cytosol)
   Genes: k141_264_17

46. Aminopeptidase (pro-gly)
   H2O + L-Prolinylglycine → Glycine + L-Proline  (cytosol)
   Genes: k141_18_24 or k141_230_9 or k141_247_24 or k141_285_2

47. Arginine decarboxylase, EC 4.1.1.19
   L-Arginine + H+ → Agmatine + CO2  (periplasm)
   Genes: k141_19_32

48. Carbamoyl-phosphate synthase (glutamine-hydrolysing), EC 6.3.5.5
   2 ATP + L-Glutamine + H2O + Bicarbonate → 2 ADP + Carbamoyl phosphate + L-Glutamate + 2 H+ + Phosphate  (cytosol)
   Genes: k141_233_6 or k141_290_78 or k141_290_79 or (k141_290_78 and k141_290_79)

49. Oxoarginine decarboxylase, EC 4.1.1.75
   2-Oxoarginine + H+ → CO2 + 4-Guanidinobutanal  (cytosol)

50. 4 Guanidinobutanoate, EC 1.2.1.54
   4-Guanidinobutanal + H2O + Nicotinamide adenine dinucleotide → 4 Guanidinobutanoate + 2 H+ + Nicotinamide adenine dinucleotide - reduced  (cytosol)
   Genes: k141_265_51

51. 4-Guanidinobutanoate amidinohydrolase, EC 3.5.3.7
   4 Guanidinobutanoate + H2O → 4-Aminobutanoate + Urea  (cytosol)
   Genes: k141_19_34

52. L hydroxyproline reductase  NAD, EC 1.5.1.12, 1.5.1.2
   L 1 Pyrroline 3 hydroxy 5 carboxylate + 2 H+ + Nicotinamide adenine dinucleotide - reduced → Trans 4 Hydroxy L proline + Nicotinamide adenine dinucleotide  (cytosol)
   Genes: k141_246_38

53. L hydroxyproline reductase  NADP, EC 1.5.1.12, 1.5.1.2
   L 1 Pyrroline 3 hydroxy 5 carboxylate + 2 H+ + Nicotinamide adenine dinucleotide phosphate - reduced ⇌ Trans 4 Hydroxy L proline + Nicotinamide adenine dinucleotide phosphate  (cytosol)
   Genes: k141_246_38

54. Trans-4-Hydroxy-L-proline:NAD+ 5-oxidoreductase Arginine and proline metabolism EC:1.5.1.2, EC 1.5.1.12
   Trans 4 Hydroxy L proline + Nicotinamide adenine dinucleotide ⇌ L 1 Pyrroline 3 hydroxy 5 carboxylate + 2 H+ + Nicotinamide adenine dinucleotide - reduced  (cytosol)
   Genes: k141_241_120

55. L-1-pyrroline-3-hydroxy-5-carboxylate dehydrogenase, EC 1.2.1.88, 1.5.1.12
   L 1 Pyrroline 3 hydroxy 5 carboxylate + 2 H2O + Nicotinamide adenine dinucleotide → L erythro 4 Hydroxyglutamate + H+ + Nicotinamide adenine dinucleotide - reduced  (cytosol)
   Genes: k141_241_120

56. PY5CCR
   L 1 Pyrroline 3 hydroxy 5 carboxylate + Nicotinamide adenine dinucleotide - reduced + 2 H+ → Trans 4 Hydroxy L proline + Nicotinamide adenine dinucleotide  (cytosol)
   Genes: k141_246_38

57. PY5CCR2
   L 1 Pyrroline 3 hydroxy 5 carboxylate + Nicotinamide adenine dinucleotide phosphate - reduced + 2 H+ → Trans 4 Hydroxy L proline + Nicotinamide adenine dinucleotide phosphate  (cytosol)
   Genes: k141_246_38

58. PY5CDHE
   L 1 Pyrroline 3 hydroxy 5 carboxylate + 2 H2O + Nicotinamide adenine dinucleotide phosphate → L erythro 4 Hydroxyglutamate + H+ + Nicotinamide adenine dinucleotide phosphate - reduced  (cytosol)
   Genes: k141_241_120

Genes: k141_113_56, k141_265_53, k141_62_5, k141_242_13, k141_265_51, k141_4_33, k141_3_64, k141_276_56, k141_88_4, k141_265_81, k141_3_62, k141_184_22, k141_54_6, k141_264_17, k141_19_34, k141_3_63, k141_18_24, k141_230_9, k141_247_24, k141_285_2, k141_19_32, k141_49_83, k141_82_20, k141_3_65, k141_73_50, k141_113_55, k141_233_6, k141_290_78, k141_290_79, k141_109_103, k141_18_20, k141_203_27, k141_252_75, k141_4_28, k141_82_19, k141_247_18, k141_247_19, k141_136_3, k141_246_38, k141_241_120, k141_34_26, k141_230_15, k141_19_5, k141_268_44, k141_113_53, k141_113_52, k141_113_54, k141_264_16, k141_104_14, k141_216_16, k141_62_4, k141_81_27, k141_116_12

Subsystem: Arginine and proline metabolism